Pathway: Lysine degradation - Lactobacillus acidophilus FSI4
KEGG pathway laf00310
Organism: Lactobacillus acidophilus FSI4 (Prokaryotes > Bacteria > Bacilli > Lactobacillus)
Projected from a reference pathway through KEGG orthologs, so not all of it need apply to this organism.
Class: Metabolism > Amino acid metabolism

Reactions:
* 5-Oxopentanoate <=> Glutarate. 5-Oxopentanoate + NAD+ + H2O <=> Glutarate + NADH + H+ (R02401, EC 1.2.1.20). Catalysed by succinate-semialdehyde dehydrogenase / glutarate-semialdehyde dehydrogenase: ssdh (SD55_1636).
* Acetoacetyl-CoA => Acetyl-CoA. 2 Acetyl-CoA <=> CoA + Acetoacetyl-CoA (R00238, EC 2.3.1.9). Catalysed by acetyl-CoA C-acetyltransferase: thil (SD55_0650).
